ROS detoxification in Curtobacterium flaccumfaciens UCD AKU
Subsystem of AGORA2 Curtobacterium flaccumfaciens UCD AKU, a genome-scale metabolic model of Curtobacterium flaccumfaciens UCD AKU, version 2.01. It holds 3 reactions and 4 genes.

1. Superoxide Dismutase, EC 1.15.1.1
   2 H+ + 2 superoxide => Hydrogen peroxide + O2  (cytosol)
   Genes: g.31863.CDS.1403

2. hydrogen peroxide reductase (thioredoxin), EC 1.11.1.7
   Hydrogen peroxide + Reduced thioredoxin => 2 H2O + Oxidized thioredoxin  (cytosol)
   Genes: g.31863.CDS.2719 or g.31863.CDS.132

3. Hydrogen-Peroxide:Hydrogen-Peroxide Oxidoreductase Ec:1.11.1.6
   2 Hydrogen peroxide => 2 H2O + O2  (cytosol)
   Genes: g.31863.CDS.2929 or g.31863.CDS.2929